One subsystem of Lactobacillus ruminis strain ATCC 27780 (Tjmoutinho/Lactobacillus), a genome-scale metabolic model of Ligilactobacillus ruminis: 7 reactions and 8 genes.
The model file names no subsystems; reactions are grouped by the subsystem or pathway that their identifiers have in BiGG, VMH, KEGG or MetaCyc, so a group may be only a fragment of its pathway.

1. (S)-2-Methyl-3-oxopropanoyl-CoA:pyruvate carboxyltransferase, EC 2.1.3.1
   Pyruvate + D-methylmalonyl-CoA <-> Oxaloacetate + Propionyl-CoA  (cytosol)
   Genes: 1623_._10_._peg_._269

2. Malonyl-CoA:pyruvate carboxytransferase, EC 2.1.3.1
   Pyruvate + Malonyl-CoA <-> Acetyl-CoA + Oxaloacetate  (cytosol)
   Genes: 1623_._10_._peg_._269

3. propanoyl-CoA:formate C-propanoyltransferase, EC 2.3.1.-, 2.3.1.54
   CoA + 2-Oxobutyrate <-> Formate + Propionyl-CoA  (cytosol)
   Genes: 1623_._10_._peg_._1067

4. propanoyl-CoA:phosphate propanoyltransferase, EC 2.3.1.-, 2.3.1.222, 2.3.1.8
   Phosphate + Propionyl-CoA <-> CoA + Propionyl phosphate  (cytosol)
   Genes: 1623_._10_._peg_._1954

5. ATP:propanoate phosphotransferase, EC 2.7.2.1, 2.7.2.15
   ATP + Propionate <-> ADP + Propionyl phosphate  (cytosol)
   Genes: 1623_._10_._peg_._1295 or 1623_._10_._peg_._761

6. 3-oxopropanoate:NADP+ oxidoreductase (CoA-malonylating), EC 1.2.1.-, 1.2.1.18, 1.2.1.75
   NADP + CoA + 3-Oxopropanoate <-> NADPH + H+ + Malonyl-CoA  (cytosol)
   Genes: 1623_._10_._peg_._1483

7. 2-Hydroxybutyrate:NAD+ oxidoreductase, EC 1.1.1.27
   NAD + 2-Hydroxybutyrate <-> NADH + H+ + 2-Oxobutyrate  (cytosol)
   Genes: 1623_._10_._peg_._2045 or 1623_._10_._peg_._67

Genes: 1623_._10_._peg_._269, 1623_._10_._peg_._1067, 1623_._10_._peg_._1483, 1623_._10_._peg_._1954, 1623_._10_._peg_._1295, 1623_._10_._peg_._761, 1623_._10_._peg_._2045, 1623_._10_._peg_._67

Subsystem: Propanoate metabolism